2702.338 (emmamglass/bacterialvaginosis_interactions): Peptidoglycan biosynthesis
Organism: Gardnerella vaginalis
8 reactions and 6 genes.
The model file names no subsystems; reactions are grouped by the subsystem or pathway that their identifiers have in BiGG, VMH, KEGG or MetaCyc, so a group may be only a fragment of its pathway.
Identifiers like slu:KE3_1649 are KEGG genes, often of other species, which seem to stand in for this genome's matching genes.

reaction | equation | compartment | EC | gene rule | PMID
Undecaprenyl-diphosphate phosphohydrolase | Bactoprenyl diphosphate + H2O → Phosphate + 2 H+ + Undecaprenylphosphate | cytosol | 3.6.1.27 | slu:KE3_1649 | -
Udpmurac(Oyl-L-Ala-D-Gamma-Glu-L-Lys-D-Ala-D-Ala):Undecaprenyl-Phosphate Phospho-N-Acetylmuramoyl-Pentapeptide-Transferase | UDPMurAc(oyl-L-Ala-D-gamma-Glu-L-Lys-D-Ala-D-Ala) + Undecaprenylphosphate ⇌ MurAc(oyl-L-Ala-D-gamma-Glu-L-Lys-D-Ala-D-Ala)-diphospho- undecaprenol + UMP | cytosol | 2.7.8.13 | gva:HMPREF0424_1104 | -
Udp-N-Acetylmuramoyl-L-Alanyl-Gamma-D-Glutamyl-Meso-2,6-Diaminopimeloyl-D-Alanyl-D-Alanine:Undecaprenyl-Phosphate Phospho-N-Acetylmuramoyl-Pentapeptide-Transferase | UDP-N-acetylmuramoyl-L-alanyl-D-glutamyl-6-carboxy-L-lysyl-D-alanyl- D-alanine + Undecaprenylphosphate ⇌ Undecaprenyl-diphospho-N-acetylmuramoyl-L-alanyl-D-glutamyl-meso-2-6-diaminopimeloyl-D-alanyl-D-alanine + UMP | cytosol | 2.7.8.13 | gva:HMPREF0424_1104 | -
Udp-N-Acetyl-D-Glucosamine:Undecaprenyl-Diphospho-N-Acetylmuramoyl-L-Alanyl-Gamma-D-Glutamyl-Meso-2,6-Diaminopimeloyl-D-Alanyl-D-Alanine 4-Beta-N-Acetylglucosaminlytransferase | Undecaprenyl-diphospho-N-acetylmuramoyl-L-alanyl-D-glutamyl-meso-2-6-diaminopimeloyl-D-alanyl-D-alanine + UDP-N-acetylglucosamine ⇌ Undecaprenyl-diphospho-N-acetylmuramoyl--N-acetylglucosamine-L-ala-D-glu-meso-2-6-diaminopimeloyl-D-ala-D-ala + UDP | cytosol | 2.4.1.227 | lxy:O159_16300 or gva:HMPREF0424_1101 | -
Udp-N-Acetyl-D-Glucosamine:N-Acetyl-Alpha-D-Muramyl(Oyl-L-Ala-Gamma-D-Glu-L-Lys-D-Ala-D-Ala)-Diphosphoundecaprenol 4-Beta-N-Acetylglucosaminlytransferase | UDP-N-acetylglucosamine + MurAc(oyl-L-Ala-D-gamma-Glu-L-Lys-D-Ala-D-Ala)-diphospho- undecaprenol ⇌ Undecaprenyl-diphospho-N-acetylmuramoyl-(N-acetylglucosamine)-L-alanyl-gamma-D-glutamyl-L-lysyl-D-alanyl-D-alanine + UDP | cytosol | 2.4.1.227 | lxy:O159_16300 or gva:HMPREF0424_1101 | -
Udp-N-Acetylmuramoyl-L-Alanyl-D-Glutamyl-L-Lysine:Alanyl-D-Alanine Ligase (Adp-Forming) | UDP-N-acetylmuramoyl-L-alanyl-D-glutamyl-L-lysine + ATP + Ala-Ala ⇌ UDP-N-acetylmuramoyl-L-alanyl-D-glutamyl-L-lysyl-D-alanyl-D-alanine + ADP + Phosphate + H+ | cytosol | 6.3.2.10 | slac:SKTS_14590 or gva:HMPREF0424_1105 | -
UDP-N-acetylmuramoyl-L-alanyl-D-glutamate:L-lysine ligase | ATP + L-Lysine + UDP-N-acetylmuramoyl-L-alanyl-D-glutamate → UDP-N-acetylmuramoyl-L-alanyl-gamma-D-glutamyl-L-lysine + ADP + Phosphate + H+ | cytosol | 6.3.2.7 | - | -
UDP-N-acetylmuramoyl-L-alanyl-D-glutamyl-L-lysine:alanyl-D-alanine | UDP-N-acetylmuramoyl-L-alanyl-gamma-D-glutamyl-L-lysine + ATP + Ala-Ala → UDPMurAc(oyl-L-Ala-D-gamma-Glu-L-Lys-D-Ala-D-Ala) + ADP + Phosphate + H+ | cytosol | 6.3.2.10 | - | -

Genes: gva:HMPREF0424_1104, slu:KE3_1649, slac:SKTS_14590, gva:HMPREF0424_1105, lxy:O159_16300, gva:HMPREF0424_1101